Phosphatidylcholine Biosynthesis PC(20:4(8Z,11Z,14Z,17Z)/20:5(5Z,8Z,11Z,14Z,17Z)) (SMP0014756, PW015627)

Organism: Homo sapiens
Category: Metabolite Pathway / Metabolic

Description
Phosphatidylcholines (PC) are a class of phospholipids that incorporate a phosphocholine headgroup into a diacylglycerol backbone. They are the most abundant phospholipid in eukaryotic cell membranes and has both structural and signalling roles. In eukaryotes, there exist two phosphatidylcholine biosynthesis pathways: the Kennedy pathway and the methylation pathway. The Kennedy pathway begins with the direct phosphorylation of free choline into phosphocholine followed by conversion into CDP-choline and subsequently phosphatidylcholine. It is the major synthesis route in animals. The methylation pathway involves the 3 successive methylations of phosphatidylethanolamine to form phosphatidylcholine. The first reaction of the Kennedy pathway involves the cytosol-localized enzyme choline/ethanolamine kinase catalyzing the conversion of choline into phosphocholine. Second, choline-phosphate cytidylyltransferase, localized to the endoplasmic reticulum membrane, catalyzes the conversion of phosphocholine to CDP-choline. Last, choline/ethanolaminephosphotransferase catalyzes phosphatidylcholine biosynthesis from CDP-choline. It requires either magnesium or manganese ions as cofactors. A parallel Kennedy pathway forms phosphatidylethanolamine from ethanolamine - the only difference being a different enzyme, ethanolamine-phosphate cytidylyltransferase, catalyzing the second step. Phosphatidylethanolamine is also synthesized from phosphatidylserine in the mitochondrial membrane by phosphatidylserine decarboxylase. Phosphatidylethanolamine funnels into the methylation pathway in which phosphatidylethanolamine N-methyltransferase (PEMT) then catalyzes three sequential N-methylation steps to convert phosphatidylethanolamine to phosphatidylcholine. PEMT uses S-adenosyl-L-methionine as a methyl donor.

Proteins
Phosphatidylethanolamine N-methyltransferase (PEMT, Q9UBM1); Phosphatidylserine decarboxylase proenzyme (PISD, Q9UG56); Ethanolamine-phosphate cytidylyltransferase (PCYT2, Q99447); Choline/ethanolaminephosphotransferase 1 (CEPT1, Q9Y6K0); Choline kinase alpha (CHKA, P35790); Choline-phosphate cytidylyltransferase A (PCYT1A, P49585)

Metabolites
Adenosine diphosphate; Adenosine triphosphate; CDP-Choline; CDP-Ethanolamine; Carbon dioxide; Choline; Cytidine monophosphate; Cytidine triphosphate; DG(20:4(8Z,11Z,14Z,17Z)/20:5(5Z,8Z,11Z,14Z,17Z)/0:0); Ethanolamine; Hydrogen Ion; O-Phosphoethanolamine; PC(20:4(8Z,11Z,14Z,17Z)/20:5(5Z,8Z,11Z,14Z,17Z)); PE(20:4(8Z,11Z,14Z,17Z)/20:5(5Z,8Z,11Z,14Z,17Z)); PE-NMe(20:4(8Z,11Z,14Z,17Z)/20:5(5Z,8Z,11Z,14Z,17Z)); PE-NMe2(20:4(8Z,11Z,14Z,17Z)/20:5(5Z,8Z,11Z,14Z,17Z)); PS(20:4(8Z,11Z,14Z,17Z)/20:5(5Z,8Z,11Z,14Z,17Z)); Phosphorylcholine; Pyrophosphate; S-Adenosylhomocysteine; S-Adenosylmethionine

Reactions
1. PS(20:4(8Z,11Z,14Z,17Z)/20:5(5Z,8Z,11Z,14Z,17Z)) => Carbon dioxide + PE(20:4(8Z,11Z,14Z,17Z)/20:5(5Z,8Z,11Z,14Z,17Z)); catalyst: Phosphatidylserine decarboxylase proenzyme (PISD)
2. PE(20:4(8Z,11Z,14Z,17Z)/20:5(5Z,8Z,11Z,14Z,17Z)) + S-Adenosylmethionine => S-Adenosylhomocysteine + PE-NMe(20:4(8Z,11Z,14Z,17Z)/20:5(5Z,8Z,11Z,14Z,17Z)); catalyst: Phosphatidylethanolamine N-methyltransferase (PEMT)
3. PE-NMe(20:4(8Z,11Z,14Z,17Z)/20:5(5Z,8Z,11Z,14Z,17Z)) + S-Adenosylmethionine => S-Adenosylhomocysteine + PE-NMe2(20:4(8Z,11Z,14Z,17Z)/20:5(5Z,8Z,11Z,14Z,17Z)); catalyst: Phosphatidylethanolamine N-methyltransferase (PEMT); EC 2.1.1.71
4. PE-NMe2(20:4(8Z,11Z,14Z,17Z)/20:5(5Z,8Z,11Z,14Z,17Z)) + S-Adenosylmethionine => S-Adenosylhomocysteine + PC(20:4(8Z,11Z,14Z,17Z)/20:5(5Z,8Z,11Z,14Z,17Z)); catalyst: Phosphatidylethanolamine N-methyltransferase (PEMT); EC 2.1.1.71
5. Ethanolamine + Adenosine triphosphate => Adenosine diphosphate + Hydrogen Ion + O-Phosphoethanolamine; catalyst: Choline kinase alpha (CHKA); EC 2.7.1.82
6. Cytidine triphosphate + O-Phosphoethanolamine => CDP-Ethanolamine + Pyrophosphate; catalyst: Ethanolamine-phosphate cytidylyltransferase (PCYT2); EC 2.7.7.14
7. CDP-Ethanolamine + DG(20:4(8Z,11Z,14Z,17Z)/20:5(5Z,8Z,11Z,14Z,17Z)/0:0) => Cytidine monophosphate + PE(20:4(8Z,11Z,14Z,17Z)/20:5(5Z,8Z,11Z,14Z,17Z)); catalyst: Choline/ethanolaminephosphotransferase 1 (CEPT1)
8. Choline + Adenosine triphosphate => Adenosine diphosphate + Phosphorylcholine; catalyst: Choline kinase alpha (CHKA)
9. Cytidine triphosphate + Phosphorylcholine => CDP-Choline + Pyrophosphate; catalyst: Choline-phosphate cytidylyltransferase A (PCYT1A); EC 2.7.7.15
10. CDP-Choline + DG(20:4(8Z,11Z,14Z,17Z)/20:5(5Z,8Z,11Z,14Z,17Z)/0:0) => Cytidine monophosphate + Hydrogen Ion + PC(20:4(8Z,11Z,14Z,17Z)/20:5(5Z,8Z,11Z,14Z,17Z)); catalyst: Choline/ethanolaminephosphotransferase 1 (CEPT1)

References
PMID 19915674, PMID 22791820, PMID 10893425, PMID 24387990, PMID 24387991, PMID 7918629, PMID 9083101, PMID 14702039